SRR9206426.asm1 (Gibbons-Lab/2021_microbiome_course_data): Pyrimidine catabolism
Organism: an organism or community that the file does not name
4 reactions and 5 genes.
The model file names no subsystems; reactions are grouped by the subsystem or pathway that their identifiers have in BiGG, VMH, KEGG or MetaCyc, so a group may be only a fragment of its pathway.

- 5,6-Dihydrothymine + H2O => 3-Ureidoisobutyrate + H+ in the cytosol. Dihydropyrimidinase (dihydrothymine) (EC 3.5.2.2), encoded by k141_49_304.
- 3-Ureidoisobutyrate + H2O + 2 H+ => D-3-Amino-isobutanoate + CO2 + Ammonium in the cytosol. Beta-ureidopropionase (D-3-amino-isobutanoate forming), encoded by k141_26_130.
- 5,6-dihydrouracil + Nicotinamide adenine dinucleotide phosphate <=> H+ + Nicotinamide adenine dinucleotide phosphate - reduced + Uracil in the cytosol. Dihydrouracil dehydrogenase (NADP) (EC 1.3.1.2), encoded by k141_26_107 or k141_49_427 or (k141_12_34 and k141_26_107).
- 5,6-Dihydrothymine + Nicotinamide adenine dinucleotide phosphate <=> H+ + Nicotinamide adenine dinucleotide phosphate - reduced + Thymine in the cytosol. Dihydrothymin dehydrogenase (NADP) (EC 1.3.1.2), encoded by k141_26_107 or (k141_12_34 and k141_26_107).

Genes: k141_26_130, k141_49_304, k141_26_107, k141_49_427, k141_12_34